bin_7_acI-B2_SEED_model (celawson87/reverseEcology): Fructose and mannose metabolism
Organism: an organism or community that the file does not name
3 reactions and 6 genes.
The model file names no subsystems; reactions are grouped by the subsystem or pathway that their identifiers have in BiGG, VMH, KEGG or MetaCyc, so a group may be only a fragment of its pathway.

reaction | equation | compartment | EC | gene rule | PMID
rxn00640_c0: GDP:D-mannose-1-phosphate guanylyltransferase | D-Mannose1-phosphate + GDP <=> H+ + Phosphate + GDP-mannose | cytosol_0 | 2.7.7.22 | kb|g.261695.CDS.1302 or kb|g.261695.CDS.1237 or kb|g.261695.CDS.102 | -
rxn00642_c0: GDPmannose 4,6-hydro-lyase | GDP-mannose => H2O + GDP-4-dehydro-D-rhamnose | cytosol_0 | 4.2.1.47 | kb|g.261695.CDS.467 | -
rxn01870_c0: D-Fructose 1-phosphate D-glyceraldehyde-3-phosphate-lyase | D-fructose-1-phosphate <=> D-Glyceraldehyde + Glycerone-phosphate | cytosol_0 | 4.1.2.13 | kb|g.261695.CDS.262 or kb|g.261695.CDS.1091 | -

Genes: kb|g.261695.CDS.1302, kb|g.261695.CDS.1237, kb|g.261695.CDS.102, kb|g.261695.CDS.262, kb|g.261695.CDS.1091, kb|g.261695.CDS.467